Cardiolipin Biosynthesis CL(16:0/22:5(7Z,10Z,13Z,16Z,19Z)/22:5(7Z,10Z,13Z,16Z,19Z)/18:1(11Z)) (SMP0027440, PW028317)

Organism: Homo sapiens
Category: Metabolic

Summary
Cardiolipin (CL) is an important component of the inner mitochondrial membrane where it constitutes about 20% of the total lipid composition. It is essential for the optimal function of numerous enzymes that are involved in mitochondrial energy metabolism. (Wikipedia) Cardiolipin biosynthesis occurs mainly in the mitochondria, but there also exists an alternative synthesis route for CDP-diacylglycerol that takes place in the endoplasmic reticulum. This second route may supplement this pathway. All membrane-localized enzymes are coloured dark green in the image. First, dihydroxyacetone phosphate (or glycerone phosphate) from glycolysis is used by the cytosolic enzyme glycerol-3-phosphate dehydrogenase [NAD(+)] to synthesize sn-glycerol 3-phosphate. Second, the mitochondrial outer membrane enzyme glycerol-3-phosphate acyltransferase esterifies an acyl-group to the sn-1 position of sn-glycerol 3-phosphate to form 1-acyl-sn-glycerol 3-phosphate (lysophosphatidic acid or LPA). Third, the enzyme 1-acyl-sn-glycerol-3-phosphate acyltransferase converts LPA into phosphatidic acid (PA or 1,2-diacyl-sn-glycerol 3-phosphate) by esterifying an acyl-group to the sn-2 position of the glycerol backbone. PA is then transferred to the inner mitochondrial membrane to continue cardiolipin synthesis. Fourth, magnesium-dependent phosphatidate cytidylyltransferase catalyzes the conversion of PA into CDP-diacylglycerol. Fifth, CDP-diacylglycerol--glycerol-3-phosphate 3-phosphatidyltransferase synthesizes phosphatidylglycerophosphate (PGP). Sixth, phosphatidylglycerophosphatase and protein-tyrosine phosphatase dephosphorylates PGP to form phosphatidylglycerol (PG). Last, cardiolipin synthase catalyzes the synthesis of cardiolipin by transferring a phosphatidyl group from a second CDP-diacylglycerol to PG. It requires a divalent metal cation cofactor.

Reactions and transport
1. NADH + Dihydroxyacetone phosphate + Hydrogen Ion => NAD + Glycerol 3-phosphate; catalyst: Glycerol-3-phosphate dehydrogenase [NAD(+)], cytoplasmic (GPD1)
2. Palmityl-CoA + Glycerol 3-phosphate => Coenzyme A + LPA(16:0/0:0); catalyst: Glycerol-3-phosphate acyltransferase 1, mitochondrial (GPAM)
3. Clupanodonoyl-CoA + LPA(16:0/0:0) => Coenzyme A + PA(16:0/22:5(7Z,10Z,13Z,16Z,19Z)); catalyst: 1-acyl-sn-glycerol-3-phosphate acyltransferase epsilon (AGPAT5)
4. PA(16:0/22:5(7Z,10Z,13Z,16Z,19Z)) + Cytidine triphosphate => CDP-DG(16:0/22:5(7Z,10Z,13Z,16Z,19Z)) + Pyrophosphate; catalyst: Phosphatidate cytidylyltransferase 2 (CDS2); EC 2.7.7.41
5. CDP-DG(16:0/22:5(7Z,10Z,13Z,16Z,19Z)) + Glycerol 3-phosphate => Cytidine monophosphate + PGP(16:0/22:5(7Z,10Z,13Z,16Z,19Z)); catalyst: CDP-diacylglycerol--glycerol-3-phosphate 3-phosphatidyltransferase, mitochondrial (PGS1); EC 2.7.8.5
6. Water + PGP(16:0/22:5(7Z,10Z,13Z,16Z,19Z)) => PG(16:0/22:5(7Z,10Z,13Z,16Z,19Z)) + Phosphate; catalyst: Phosphatidylglycerophosphatase and protein-tyrosine phosphatase 1 (PTPMT1)
7. CDP-DG(22:5(7Z,10Z,13Z,16Z,19Z)/18:1(11Z)) + PG(16:0/22:5(7Z,10Z,13Z,16Z,19Z)) => Cytidine monophosphate + CL(16:0/22:5(7Z,10Z,13Z,16Z,19Z)/22:5(7Z,10Z,13Z,16Z,19Z)/18:1(11Z)); catalyst: Cardiolipin synthase (CRLS1)

Linked pathways
Glycolysis via Dihydroxyacetone phosphate

Proteins
Phosphatidate cytidylyltransferase 2 (CDS2, O95674); Cardiolipin synthase (CRLS1, Q9UJA2); CDP-diacylglycerol--glycerol-3-phosphate 3-phosphatidyltransferase, mitochondrial (PGS1, Q32NB8); Glycerol-3-phosphate acyltransferase 1, mitochondrial (GPAM, Q9HCL2); Glycerol-3-phosphate dehydrogenase [NAD(+)], cytoplasmic (GPD1, P21695); Phosphatidylglycerophosphatase and protein-tyrosine phosphatase 1 (PTPMT1, Q8WUK0); 1-acyl-sn-glycerol-3-phosphate acyltransferase epsilon (AGPAT5, Q9NUQ2)

Metabolites
CDP-DG(16:0/22:5(7Z,10Z,13Z,16Z,19Z)); CDP-DG(22:5(7Z,10Z,13Z,16Z,19Z)/18:1(11Z)); CL(16:0/22:5(7Z,10Z,13Z,16Z,19Z)/22:5(7Z,10Z,13Z,16Z,19Z)/18:1(11Z)); Clupanodonoyl-CoA; Coenzyme A; Cytidine monophosphate; Cytidine triphosphate; Dihydroxyacetone phosphate; Glycerol 3-phosphate; Hydrogen Ion; LPA(16:0/0:0); NAD; NADH; PA(16:0/22:5(7Z,10Z,13Z,16Z,19Z)); PG(16:0/22:5(7Z,10Z,13Z,16Z,19Z)); PGP(16:0/22:5(7Z,10Z,13Z,16Z,19Z)); Palmityl-CoA; Phosphate; Pyrophosphate; Water

References
PMID 16678169, PMID 21173190, PMID 22409430, PMID 18238778, PMID 16460752, PMID 24549054, PMID 7772607, PMID 14702039, PMID 17974005